Exchange/demand reaction in an organism or community that the file does not name
Subsystem of recon2 (opencobra/cobratoolbox), a genome-scale metabolic model of an organism or community that the file does not name. It holds 736 reactions.

1. DM atp(c)
   ATP(4-) + H2O → ADP(3-) + H+ + phosphate  (cytosol)

Boundary reactions, nucleus, leaves the system: 13-cis-oxo-retinoic acid; isotretinoin; dATP(4-); dCTP; dGTP; dTTP(4-); all-trans-4-hydroxyretinoic acid; 4-oxo-retinoic acid; calcitriol; gamma-aminobutyric acid.

Boundary reactions, lysosome, leaves the system: protein-linked asparagine residue (N-glycosylation site); protein-linked serine or threonine residue (O-glycosylation site); protein-linked serine residue (glycosaminoglycan attachment site).

Boundary reactions, cytosol, leaves the system: (+)-alpha-tocopherol; alpha-tocotrienol; beta-tocopherol; spermine(4+); gamma-tocopherol; taurine; L-cystine; anthranilate; biotinate; folic acid; nicotinamide; pantothenic acid.

Boundary reactions, Golgi apparatus, leaves the system: Core 5; Core 7; Core 8; GlcNAc-alpha-1,4-Core 2; ((N-acetyl-D-glucosaminyl)5-(alpha-D-mannosyl)2-beta-D-mannosyl-diacetylchitobiosyl)-L-asparagine (protein); T antigen (core 1).

Boundary reactions, mitochondrion, leaves the system: dATP(4-); dCTP; dGTP; dTTP(4-); trans-4-hydroxy-L-proline.

Boundary reactions, endoplasmic reticulum, leaves the system: deacylated-(phosphoethanolaminyl-dimannosyl),(phosphoethanolaminyl)-mannosyl-glucosaminyl-acylphosphatidylinositol; deacylated-glycophosphatidylinositol (GPI)-anchored protein; O-phosphonatoethanaminium(1-); glycophosphatidylinositol (GPI) signal sequence (C-terminal peptide); ({[(mannosyl),(phosphoethanolaminyl)]-dimannosyl},{phosphoethanolaminyl})-mannosyl-glucosaminyl-acylphosphatidylinositol-Protein (M4B); 5(S)-HPETE(1-); phosphatidylethanolamine; palmitoyl-CoA(4-).

Boundary reactions, cytosol, both ways: L-citrulline; 5(S)-HPETE(1-).

Boundary reactions, endoplasmic reticulum, both ways: acyl-GPI.

Boundary reactions, extracellular space, both ways: 10-formyltetrahydrofolate(2-); fatty acid 11-cis-retinol; 1-O-all-trans-retinoyl-beta-glucuronic acid; 1-acyl-sn-glycerol 3-phosphate; 1-methylnicotinamide; 24R,25-Dihyoxyvitamin D2; (24R)-24,25-dihydroxycalciol; 2-hydroxy-4-nitrophenolate; 25-Hydroxyvitamin D2; calcidiol; 2-hydroxybutyric acid; 2-methylcitrate(3-); 3,4-dihydroxyphenylethyleneglycol; L-dopa; 3',5'-cyclic GMP(1-); (S)-3-aminoisobutyric acid; (R)-3-aminoisobutyric acid; 1-methyl-4-imidazoleacetic acid; gamma-aminobutyric acid; 4-hydroxydebrisoquin; 4-hydroxyphenylacetate; 4-methylpentanal; 4-hydroxytolbutamide; 4-nitrophenolate; 4-nitrophenyl hydrogen sulfate; 4-pyridoxate; 17beta-hydroxy-5alpha-androstan-3-one; 5alpha-Dihydrotestosterone glucuronide; (6S)-5-formyltetrahydrofolate(2-); 5 hydroxy omeprazole; 5-hydroxy-L-tryptophan; 5-methyltetrahydrofolate(2-); 6beta-hydroxytestosterone; fatty acid 9-cis-retinol; L-arabinitol; acetate; acetoacetate; acetaldehyde; Acetone; alpha-GalNAc-(1->3)-[alpha-Fuc-(1->2)]-beta-Gal-(1->3)-alpha-GalNAc-(1->3)-[alpha-Fuc-(1->2)]-beta-Gal-(1->4)-beta-GlcNAc-(1->3)-beta-Gal-(1->4)-beta-Glc-(1->1')-Cer; Type IIIAb; aldehydo-N-acetyl-D-glucosamine; acetylcholine; adenine; adenosine; ADP(3-); ADP-D-ribose 2'-phosphate(4-); ADP-D-ribose(2-); all-cis-docosa-7,10,13,16-tetraenoic acid; adrenaline; aflatoxin B1; 3alpha-hydroxy-5beta-androstan-17-one 3-glucosiduronic acid; 1-alkyl-sn-glycero-3-phosphocholine; 2-oxoglutarate(2-); beta-alanine; D-alanine; L-alanine; aldosterone; AMP(2-); androsterone; androsterone 3-glucosiduronic acid; antipyrine; alpha-pinene oxide; (+)-alpha-pinene; (20S)-20-hydroxypregn-4-en-3-one; aquacob(III)alamin; L-arabinose; arachidate; arachidonate; L-argininium(1+); L-ascorbate; L-asparagine; D-aspartate(1-); L-aspartate(1-); ATP(4-); (+)-alpha-tocopherol; alpha-tocotrienol; (R)-3-hydroxybutyrate; bis(beta-glucosyluronate)bilirubin; mono(glucosyluronic acid)bilirubin(2-); bilirubin(2-); biocytin; biotinate; butyrate; beta-tocopherol; benzoate; calcium(2+); 3',5'-cyclic AMP(1-); beta-carotene; (-)-trans-carveol; L-cysteinylglycine; choline; Cholate c; cholesterol; chitin; citrate(3-); chloride; (7Z,10Z,13Z,16Z,19Z)-docosapentaenoic acid; CMP(2-); carbon monoxide; carbon dioxide; Coumarin; 2H-1-Benzopyran-2-one; creatine; N-acylsphingosine 1-phosphate(2-); (R)-carnitine; cortisol; corticosterone; (4Z,7Z,10Z,13Z,16Z,19Z)-docosahexaenoate; cytosine; hydrogen cyanide; L-cysteine; cytidine; 2'-deoxyadenosine; diglyceride; (4Z,7Z,10Z,13Z,16Z)-docosa-4,7,10,13,16-pentaenoic acid; 2'-deoxycytidine; debrisoquin; glycochenodeoxycholate; 2'-deoxyguanosine; dehydroascorbide(1-); dehydroepiandrosterone sulfate(1-); dihydrofolate(2-); Digalactosylceramidesulfate; 2'-deoxyinosine; all-cis-icosa-8,11,14-trienoate; edaravone; 2,6 dimethylheptanoyl carnitine; dopaminium(1+); dopamine 3-O-sulfate; 2-deoxy-D-ribose; 2'-deoxyuridine; aflatoxin B1 exo-8,9-epoxide; Ebastine; hydroxylated ebastine; icosatetraenoic acid; elaidate; 17beta-estradiol; 17beta-estradiol 3-glucosiduronic acid; 16-Glucuronide-estriol; Estrone glucuronide; estrone 3-sulfate(1-); ethanol; iron(2+); iron(3+); folic acid; formate; D-fructose; III3Fuc-nLc6Cer; Lea glycolipid; alpha-D-GalNAc-(1->3)-[alpha-L-Fuc-(1->2)]-beta-D-Gal-(1->3)-[alpha-L-Fuc-(1->4)]-beta-D-GlcNAc-(1->3)-beta-D-Gal-(1->4)-beta-D-Glc-(1->1')-Cer.

Boundary reactions, extracellular space, both ways: alpha-Neu5Ac-(2->3)-beta-D-Gal (1->4)-[alpha-L-Fuc-(1->3)]-beta-D-GlcNAc-(1->3)-beta-D-Gal-(1->4)-beta-D-Glc-(1<->1')-Cer; alpha-L-Fuc-(1->2)-beta-D-Gal-(1->4)-[alpha-L-Fuc-(1->3)]-beta-D-GlcNAc-(1->3)-beta-D-Gal-(1->4)-beta-D-Glc-(1->1')-Cer; V3Fuc,III3Fuc-nLc6Cer; (Gal)4 (Glc)1 (GlcNAc)3 (LFuc)3 (Cer)1; (Gal)3 (Glc)1 (GlcNAc)2 (LFuc)3 (Cer)1; Leb glycolipid; Lacto-N-fucopentaosyl III ceramide; (Gal)3 (Glc)1 (GlcNAc)1 (LFuc)2 (Cer)1; fucosyl galactosylgloboside; L-fucose; D-galactose; Gal-GlcNAc-Gal globoside; (Gal)3 (Glc)1 (GlcNAc)1 (LFuc)1 (Cer)1; (Gal)4 (Glc)1 (GlcNAc)2 (LFuc)1 (Cer)1; alpha-D-Gal-(1->3)-beta-D-Gal-(1->4)-[alpha-L-Fuc-(1->3)]-beta-D-GlcNAc-(1->3)-[alpha-D-Gal-(1->3)-beta-D-Gal-(1->4)-[alpha-L-Fuc-(1->3)]-beta-D-GlcNAc-(1->6)]-beta-D-Gal-(1->4)-beta-D-GlcNAc-(1->3)-beta-D-Gal-(1->4)-beta-D-Glc-(1<->1')-Cer; Gal-Gal-Gal-Gal-Gal-Glc-Cer; D-glucosamine; N-acetyl-beta-D-galactosaminyl-(1->3)-alpha-D-galactosyl-(1->4)-beta-D-galactosyl-(1->4)-beta-D-glucosylceramide; glycocholate; GDP(3-); D-glucopyranose; L-glutamine; L-gamma-glutamyl-L-alanine; L-glutamate(1-); glycine; glycine betaine; glycerol; glycerate; glycogen, structure 2 (glycogenin-1,6-{7[1,4-Glc], 4[1,4-Glc]}); glycogen, structure 4 (glycogenin-1,6-{2[1,4-Glc], [1,4-Glc]}); glycogen, structure 5 (glycogenin-2[1,4-Glc]); GMP(2-); guanosine; alpha-Neu5Ac-(2->8)-alpha-Neu5Ac-(2->3)-beta-Gal-(1->3)-beta-GalNAc-(1->4)-[alpha-Neu5Ac-(2->3)]-beta-Gal-(1->4)-beta-Glc-(1<->1')-Cer; glutathione disulfide(2-); glutathionate(1-); GTP(4-); guanine; proton; water; hydrogen peroxide; hyaluronic acid; 3-(4-deoxy-beta-D-gluc-4-enosyluronic acid)-N-acetyl-D-glucosamine; hydrogencarbonate; umbelliferone; palmitate; palmitoleate; hestratriol(e); cerotate; L-histidine; histaminium; L-homoserine; margarate; 6-hydroxypaclitaxel; hypoxanthine; iodide; IDP(3-); L-isoleucine; IMP(2-); myo-inositol; inosine; potassium(1+); (R)-lactate; (S)-lactate; lactose; L-cystine; leukotriene A4(1-); leukotriene B4(1-); leukotriene C4(2-); leukotriene D4; leukotriene E4(1-); leukotriene F4; L-leucine; lignocerate; limonene; Lipoate; linoleate; alpha-linolenate; gamma-linolenate; 1-lysophosphatidylcholine; L-lysinium(1+); monoglyceride; maltose; alpha-maltotriose; D-mannose; methanol; L-Metanephrine; L-methionine; methylglyoxal; N-Acetyl-beta-D-glucosaminyl-1,2-alpha-D-mannosyl-1,3-(N-acetyl-beta-D-glucosaminyl-1,2-alpha-D-mannosyl-1,6)-(N-acetyl-beta-D-glucosaminyl-1,4)-beta-D-mannosyl-1,4-N-acetyl-beta-D-glucosaminyl-R; sodium(1+); nicotinic acid; NAD(1-); NADP(3-); nicotinamide; ammonium; nitric oxide; naphthalene; noradrenaline; Sulfate derivative of norepinephrine; (15Z)-tetracosenoate; dioxygen; superoxide; stearate; oleate; octanoate; Omeprazole c; naphthalene 1,2-oxide; ornithine; oxalate(2-); 2-acetyl-1-alkyl-sn-glycero-3-phosphocholine; phosphatidylcholine; phosphatidylethanolamine; Peptidyl-L-lysine; perillyl alcohol; phosphatidylglycerol(1-); N(2)-phenylacetyl-L-glutaminate; L-phenylalanine; ferroheme b; phylloquinone; phytanate; hydrogenphosphate; pantothenic acid; propionate; progesterone; D-proline; L-proline; prostaglandin D2(1-); prostaglandin E1(1-); prostaglandin E2(1-); prostaglandin F2alpha(1-); phosphatidyl-L-serine(1-); pentadecanoic acid; pyridoxaminium(1+); pyridoxal; pyridoxine; pyruvate; D-ribitol; fatty acid retinol; All-trans-Retinol; all-trans-retinol; 11-cis-retinol; all-trans-retinoate; 1-O-all-trans-retinoyl-beta-glucuronic acid; D-ribose; riboflavin; fatty acid anion; sarcosine; selenate; D-serine.

Boundary reactions, extracellular space, both ways: L-serine; (S)-3-sulfonatolactate(2-); sulfate; sphingosylphosphocholine acid; sphinganine 1-phosphate(1-); sphingosine 1-phosphate(1-); serotonin(1+); starch, structure 1 (1,6-{7[1,4-Glc], 4[1,4-Glc]}); starch, structure 2 (1,6-{2[1,4-Glc], [1,4-Glc]}); all-cis-octadeca-6,9,12,15-tetraenoic acid; succinate(2-); sucrose; triglyceride; D-tagatose; taurine; paclitaxel; taurocholate; thiocyanate; taurochenodeoxycholate; (6Z,9Z,12Z,15Z,18Z,21Z)-tetracosahexaenoate; (6Z,9Z,12Z,15Z,18Z)-tetracosapentaenoate; (6S)-5,6,7,8-tetrahydrofolate(2-); thiamine(1+); thiamine(1+) monophosphate(2-); thiamine(1+) triphosphate(4-); L-threonine; thymine; thymidine; L-thyroxine; all-cis-5,8,11,14,17-icosapentaenoate; Tolbutamide c; alpha,alpha-trehalose; 3,3',5-triiodo-L-thyronine; 3,3',5-triiodo-L-thyronine sulfate; L-tryptophan; testosterone; testosterone 17-glucosiduronic acid; thiosulfate(2-); myristate; thromboxane A2(1-); Tyramine O-sulfate; Tyr-194 of apo-glycogenin protein (primer for glycogen synthesis); L-tyrosine; UDP(3-); UMP(2-); uracil; 7,9-dihydro-1H-purine-2,6,8(3H)-trione; Urea; uridine; UTP(4-); trans-vaccenate; L-valine; vitamin D2; calciol; 3-hydroxypalmitic acid; 16-hydroxypalmitate; 19-hydroxytestosterone; cholesterol ester; (24S)-7alpha,24-dihydroxycholesterol; 7alpha,25-dihydroxycholesterol; 7alpha,26-dihydroxycholesterol; aldehydo-D-xylose; xylitol; gamma-tocopherol; 4-ammoniobutanal; aldehydo-N-acetyl-D-mannosamine; 7,8-dihydroneopterin 3'-triphosphate(4-); CTP(4-); dGMP(2-); dGTP; glycerone; glycerone phosphate(2-); dTMP(2-); dTTP(4-); FAD; formaldehyde; alpha-D-glucose 1-phosphate(2-); isomaltose; hydrosulfide; 4-nitrophenyl phosphate(2-); 7,8-dihydroneopterin; 3-keto-beta-D-galactose; Lactose-6P; 3-O-beta-D-galactosyl-sn-glycerol; 3-Ketolactose; gamma-Glutamyl-beta-cyanoalanine; uroporphyrinogen I(8-); coproporphyrinogen I(4-); gamma-Glutamyl-3-aminopropiononitrile; GM2-pool; GM1-pool; ITP(3-); orotate; 5-O-phosphonato-alpha-D-ribofuranosyl diphosphate(5-); 1,4-butanediammonium; pyridoxal 5'-phosphate(2-); spermidine(3+); UDP-D-glucose(2-); nitrite; hydrogensulfite; spermine(4+); prostaglandin H2(1-); prostaglandin I2(1-); diphosphate(3-); CDP(3-); dTDP(3-); 3-cyano-L-alanine; L-citrulline; Lepidimoide; Xanthurenic acid; N,N'-diacetylchitobiose; chenodeoxycholate; taurolithocholate; glycolithocholate; tauroursodeoxycholate; glycoursodeoxycholate; sulfochenodeoxycholate; GM4-pool; dodecanoate; glutathionyl-leuc4; S-(2,4-dinitrophenyl)glutathione; S-glutathionyl-ethacrynic-acid; zinc(2+); lithocholate; ursodeoxycholate; sulfoglycolithocholate(2-); taurolithocholic acid sulfate(2-); 3,3',5'-triiodothyronine; thromboxane B2; 20-HETE(1-); prostaglandin A1(1-); prostaglandin A2; prostaglandin B1; prostaglandin B2; prostaglandin C1(1-); prostaglandin C2; prostaglandin D1; prostaglandin D3; prostaglandin E3; prostaglandin F1alpha; prostaglandin F2beta; prostaglandin G2; malonyl-CoA(5-); icosanoyl-CoA; coenzyme A(4-); 3-oxodocosanoyl-CoA; N-(3-aminopropyl)-4-aminobutanal; hypothiocyanite; maltotetraose; alpha-maltopentaose.

Boundary reactions, extracellular space, both ways: alpha-maltohexaose; maltoheptaose; maltodecaose; maltononaose; cyanosulfurous acid anion; cyanate; 2',3'-cyclic UMP(1-); 3'-UMP(2-); neuromedin N; neuromedin N (1-4); hypochlorous acid; nitryl chloride; D-glucuronate; UDP-D-galactose(2-); N-acylsphingosine; N-acyl-beta-D-galactosylsphingosine; alloxan; CDP-ethanolamine(1-); 12(S)-HPETE(1-); (5Z,9E,14Z)-(8xi,11R,12S)-11,12-epoxy-8-hydroxyicosa-5,9,14-trienoate; 3-hydroxy butyryl carnitine; 3-hydroxydodecanoylcarnitine; 3-hydroxydecanoylcarnitine; 3-hydroxyhexadecenoylcarnitine; 3-hydroxyhexadecanoylcarnitine; 3-hydroxy-isovaleryl carnitine; 3-hydroxyoctadecadienoylcarnitine; 3-hydroxyoctadecanoyl carnitine; 3-hydroxy-octadecenoyl carnitine; 3-hydroxy-tetradecanoyl carnitine; 3-hydroxy tetradecenoyl-7-carnitine; 3-hydroxy trans7,10-hexadecadienoyl carnitine; 3-hydroxy trans5,8tetradecadienoyl carnitine; decenoyl carnitine; O-decanoylcarnitine; O-butanoylcarnitine; tiglyl carnitine; glutaryl carnitine; O-hexanoylcarnitine; octenoyl carnitine; O-octanoyl-L-carnitine; dodecenoyl carnitine; O-lauroyl-L-carnitine; decadienoyl carnitine; erucic acid; behenate; isovaleryl carnitine; O-tetradecanoyl-L-carnitine; tetradecadienoyl carnitine; tetradecenoyl carnitine; trans-4-hydroxy-L-proline; cobamamide; D-alanyl-D-alanine; beta-glucans; carnosine; deoxycholate; beta glucan-glycocholate complex; beta glucan-taurocholic acid complex; glycylglycine; Glycylleucine; Glycylphenylalanine; Gly-Pro; Glycylsarcosine; gums; guar gum-glycocholate complex; guar gum-taurocholic acid complex; Leucylglycine; Leucylleucine; pectin-glycocholate complex; pectin-taurocholic acid complex; L-prolylglycine; psyllium; psillium-glycocholic acid complex; psyllium-taurocholic acid complex; sorbitol; S-sulfo-L-cysteine; taurodeoxycholate; cysteaminium; 3'-dephospho-CoA(2-); FMN(3-); hypotaurine; hydroxide ion; pantetheine 4'-phosphate(2-); pantetheine; coenzyme Q10; ubiquinol-10; 3-(4-hydroxyphenyl)pyruvate; 3-methyl-2-oxobutanoate; 3-methyl-2-oxovalerate; 4-methyl-2-oxopentanoate; 5'-S-methyl-5'-thioadenosine; 5-oxoprolinate; S-adenosyl-L-homocysteine; 5-amino-1-(5-phospho-D-ribosyl)imidazole-4-carboxamide(2-); anthranilate; N-carbamoyl-L-aspartate(2-); (S)-malate(2-); aldehydo-L-iduronate; cis-aconitate(3-); sn-glycerol 3-phosphate(2-); All-trans-Retinal; 12-HT or M-VI, 12-hydroxy tacrolimus; 13,31-O-Didesmethyl-tacrolimus; 13-O-desmethyl tacrolimus, 13-DMT or M-I; 1,4-Dihydroxy-midazolam; 13,15-O-didesmethyl tacrolimus; 15, 31-O-Didesmethyl-tacrolimus; 15-DMT or M-III, 15-O-desmethyl tacrolimus; 1-hydroxy S-ibuprofen-glucuronide; 1'-OH-midazolam-glucuronide; 1'-OH-midazolam; 2-hydroxy-atorvastatin-acid / ortho-hydroxy-atorvastatin acid; 2-hydroxy-atorvastatin-acyl-glucuronide; 2-hydroxy-atorvastatin-lactone / ortho-hydroxy-atorvastatin lactone; 2-hydroxy-atorvastatin-lactone-glucuronide; 2-hydroxy S-ibuprofen-glucuronide; 31-DMT or M-II, 31-O-desmethyl tacrolimus; 3'-alpha,5'beta-dihydroxy-pravastatin / 3'-alpha5'beta6'beta-trihydroxy pravastatin; 3',5'-dihydrodiol-simvastatin-lactone form; 3-hydroxy S-ibuprofen-glucuronide; 3''-hydroxy-lovastatin acid form; 3'-S-hydroxy-pravastatin; 3'-S-hydroxy-pravastatin-tetranor; 3'-hydroxy-simvastatin-acid form; 3-alpha-iso-pravastatin; 3-hydroxy-acetaminophen; 4-beta-OH-gliclazide; 4-hydroxy-atorvastatin-acid / para-hydroxy-atorvastatin acid; 4-hydroxy-atorvastatin-lactone / para-hydroxy-atorvastatin lactone; 4-OH-midazolam-glucuronide; 4-OH-midazolam; 3-keto-5,6,-dihydroxy-pravastatin; 5,6-epoxy-3-alpha-iso-pravastatin; 5-hydroxy-fluvastatin; 5-hydroxy-fluvastatin-glucuronide; 6-alpha-OH-gliclazide; 6-beta-OH-gliclazide; 6-beta-OH-gliclazide-glucuronide; 6'-beta-carboxy-simvastatin-acid form; 6-epipravastatin; 6'-beta-hydroxy-lovastatin lactone form; 6'-beta-hydroxy-methyl-simvastatin-acid form; 6'-beta-hydroxy simvastatin acid; 6'-exomethylene-lovastatin-acid form; 6'-exomethylene-lovastatin lactone form; 6-hydroxy-fluvastatin; 6-hydroxy-fluvastatin-glucuronide; 7-alpha-OH-gliclazide; 7-beta-OH-gliclazide; 7-beta-OH-gliclazide-glucuronide.

Boundary reactions, extracellular space, both ways: 7-hydroxy-3-alpha-iso-pravastatin; acetaminophen/paracetamol; Acetaminophen glucuronide; acetaminophen glutathione conjugate; allopurinol; AM19 (cyclosporine); AM1A4N (cyclosporine); AM1Ac (cyclosporine); AM1A (cyclosporine); AM1AL (cyclosporine); AM1c4N9 (cyclosporine); AM1c9 (cyclosporine); AM1c (cyclosporine); AM1c-glucuronide (cyclosporine); AM1 (cyclosporine); AM4N9 (cyclosporine); AM4N (cyclosporine); AM9 (cyclosporine); atorvastatin-acid; atorvastatin-lactone; R-carboxy ibuprofen; S-carboxy ibuprofen; S-carboxy ibuprofen glucuronide; carboxy-gliclazide; cerivastatin; cerivastatin-M1; cerivastatin-M23; cerivastatin-M24; cyclosporine; cyclosporine-sulphate; cysteine-conjugate-acetaminophen; deoxy-fluvastatin-dinor; N-desisopropyl-fluvastatin; dehydro-gliclazide; desacyl dehydro-pravastatin; 31-O-Desmethyl,19-Hydroxy,37, 39-Epoxy-tacrolimus; fluvastatin; des-isopropyl-dihydro-fluvastatin-tetranor; des-isopropyl-dihydro-fluvastatin-tetranor-glucuronide; glucuronide-conjugate of 3-methoxy-acetaminophen; Gliclazide; glucuronide-thiomethyl-acetaminophen conjugate; ibuprofen acyl glucuronide; 3'-hydroxy-iso-delta-4',5'-hydroxy acid form of lovastatin; Losartan-E3174/ losartan-M6; Losartan; Losartan-N1-glucuronide; Losartan-M1; Losartan-M2; Losartan-M4 (glucuronide derivative); Losartan-M5; Losartan-N2-glucuronide / Losartan-M7; lovastatin lactone form; Midazolam; Midazolam-glucuronide; acetaminophen-mercapturate-conjugate/N-acetyl-cysteine-acetaminophen; Methyl-hydroxy-gliclazide; N-desmethyl-rosuvastatin; lactone form of nifedipine; oxypurinol; oxypurinol-1-riboside; oxypurinol-7-riboside; des-isoproylpropionic-acid-fluvastatin; pitavastatin; pitavastatin-lactone; pitavastatin-M3; pravastatin; pravastatin glucuronide; rosuvastatin; rosuvastatin-5S-lactone; sulphate-conjugate-3-methoxy-acetaminophen; simvastatin lactone form; simvastatin dihydroxy acid form; sulphate-conjugate of thiomethyl-acetaminophen; sulphate-conjugate-acetaminophen; Tacrolimus; taurine conjugate of S-ibuprofen; threo-isomer of fluvastain; trans-lactone-fluvastatin; Torasemide; Torasemide-M1; Torasemide-M3; Torasemide-M5; triol metabolite of pravastatin; thiomethyl-sulphoxide-acetaminophen-glucuronide; thiomethyl-sulphoxide-acetaminophen-sulphate; lovastatin-hydroxyacid form; pitavastatin-M13.